One subsystem of 585538.3 (emmamglass/Bacterial_Pathogens_GENRE_Database), a genome-scale metabolic model of Helicobacter pylori 83: 12 reactions and 11 genes.
The model file names no subsystems; reactions are grouped by the subsystem or pathway that their identifiers have in BiGG, VMH, KEGG or MetaCyc, so a group may be only a fragment of its pathway.
Identifiers like cgeo:CGEO_1271 are KEGG genes, often of other species, which seem to stand in for this genome's matching genes.

reaction | equation | compartment | EC | gene rule | PMID
CAAX protease | S-Farnesyl protein + H2O ⇌ Peptide + Protein C-terminal S-farnesyl-L-cysteine | cytosol | 3.4.22.-, 3.4.24.84 | cgeo:CGEO_1271 or hpx:HMPREF0462_1086 | -
1-Deoxy-D-xylulose-5-phosphate isomeroreductase | 2-C-methyl-D-erythritol4-phosphate + NADP ⇌ 1-deoxy-D-xylulose5-phosphate + NADPH + H+ | cytosol | 1.1.1.267 | hpx:HMPREF0462_0271 | -
Cdp-Me Kinase | 4--cytidine5-diphospho-2-C-methyl-D-erythritol + ATP ⇌ 2-phospho-4--cytidine5-diphospho-2-C-methyl-D-erythritol + ADP + H+ | cytosol | 2.7.1.148 | hpx:HMPREF0462_1423 | -
2-C-methyl-D-erythritol 2,4-cyclodiphosphate synthase | 2-C-methyl-D-erythritol2-4-cyclodiphosphate + CMP → 2-phospho-4--cytidine5-diphospho-2-C-methyl-D-erythritol | cytosol | 4.6.1.12 | hpx:HMPREF0462_0488 | -
(E)-4-hydroxy-3-methylbut-2-en-1-yl-diphosphate:oxidized ferredoxin | 2 H+ + 2-C-methyl-D-erythritol2-4-cyclodiphosphate + 2 Reducedferredoxin ⇌ H2O + 1-Hydroxy-2-methyl-2-butenyl 4-diphosphate + 2 Oxidizedferredoxin | cytosol | 1.17.7.1 | hpx:HMPREF0462_0786 | -
(E)-4-hydroxy-3-methylbut-2-en-1-yl diphosphate reductase | 1-Hydroxy-2-methyl-2-butenyl 4-diphosphate + NADH + H+ → H2O + NAD + DMAPP | cytosol | 1.17.1.2 | piv:NCTC13079_00754 or hpf:HPF30_0333 | -
(2E,6E)-farnesyl diphosphate synthetase | Isopentenyldiphosphate + DMAPP → PPi + H+ + Geranyldiphosphate | cytosol | 2.5.1.1 | hpx:HMPREF0462_0981 | -
(2E,6E)-farnesyl diphosphate synthase | Geranyldiphosphate + Isopentenyldiphosphate → Farnesyldiphosphate + PPi + H+ | cytosol | 2.5.1.10 | hpx:HMPREF0462_0981 | -
(2E,6E)-Farnesyl-Diphosphate:Isopentenyl-Diphosphate Farnesyltranstransferase (Adding 5 Isopentenyl Units) | 5 Isopentenyldiphosphate + Farnesyldiphosphate → 5 PPi + 5 H+ + Farnesylfarnesylgeraniol | cytosol | 2.5.1.90 | hpx:HMPREF0462_0294 | -
(E)-4-hydroxy-3-methylbut-2-en-1-yl diphosphate reductase | NADPH + H+ + 1-Hydroxy-2-methyl-2-butenyl 4-diphosphate → H2O + NADP + Isopentenyldiphosphate | cytosol | 1.17.1.2 | piv:NCTC13079_00754 or hpf:HPF30_0333 | -
Di-Trans,Poly-Cis-Decaprenyl-Diphosphate:Isopentenyl-Diphosphate | 7 Isopentenyldiphosphate + trans,trans,cis-Geranylgeranyl diphosphate → 7 PPi + 7 H+ + Bactoprenyl diphosphate | cytosol | 2.5.1.31 | hpx:HMPREF0462_1235 | -
(R)-Mevalonate:NAD+ oxidoreductase (CoA-acetylating) | Mevalonic acid + 2 NAD + CoA ⇌ 2 NADH + 2 H+ + HMG-CoA | cytosol | 1.1.1.88 | - | -

Genes: cgeo:CGEO_1271, hpx:HMPREF0462_1086, hpx:HMPREF0462_1235, hpx:HMPREF0462_0271, hpx:HMPREF0462_1423, piv:NCTC13079_00754, hpf:HPF30_0333, hpx:HMPREF0462_0981, hpx:HMPREF0462_0294, hpx:HMPREF0462_0488, hpx:HMPREF0462_0786

Subsystem: Terpenoid backbone biosynthesis